Citrate cycle (TCA cycle) in Bordetella pertussis (strain Tohama I / ATCC BAA-589 / NCTC 13251)
Subsystem of Path2Models BMID000000141428, a genome-scale metabolic model of Bordetella pertussis (strain Tohama I / ATCC BAA-589 / NCTC 13251). It holds 25 reactions and 46 genes.
The model assigns no subsystems; reactions are grouped by the KEGG pathway of their KEGG reaction, so a group may be only a fragment of its pathway. Arrows are two-way because the pipeline did not curate directions.

reaction | equation | compartment | EC | gene rule | PMID
MNXR5404_i: oxalosuccinate carboxy-lyase (2-oxoglutarate-forming) | H(+) + oxalatosuccinate(3-) <-> CO(2) + 2-oxoglutarate | intracellular | 1.1.1.41, 1.1.1.42, 4.1.1.- | BP2488 or MetaCyc_BP2488_MONOMER | -
MNXR59171_i: R00621 | 2 H(+) + 2-oxoglutarate + Thiamine diphosphate <-> CO(2) + 3-Carboxy-1-hydroxypropyl-ThPP | intracellular | 1.2.4.2 | BP1124 or BP0618 or BP0995 or BP1125 or BP1126 or BP1729 | -
MNXR59473_i: R03316 | [Dihydrolipoyllysine-residue succinyltransferase] S-succinyldihydrolipoyllysine + Thiamine diphosphate <-> 3-Carboxy-1-hydroxypropyl-ThPP + Enzyme N6-(lipoyl)lysine | intracellular | 1.2.4.2 | BP1124 or BP0618 or BP0995 or BP1125 or BP1126 or BP1729 | -
MNXR59470_i: R03270 | H(+) + [Dihydrolipoyllysine-residue acetyltransferase] S-acetyldihydrolipoyllysine + Thiamine diphosphate <-> 2-Hydroxyethyl-ThPP + Enzyme N6-(lipoyl)lysine | intracellular | 1.2.4.1 | BP0628 or BP0629 or BP0993 or BP1121 or BP0618 or BP0994 or BP0995 or BP1126 or BP1729 | -
MNXR59103_i: pyruvate:thiamin diphosphate acetaldehydetransferase (decarboxylating) | H(+) + H(+) + pyruvate + Thiamine diphosphate <-> CO(2) + 2-Hydroxyethyl-ThPP | intracellular | 1.2.4.1, 2.2.1.6, 4.1.1.1 | BP0628 or BP0629 or BP0993 or BP1121 or BP0467 or BP0773 or BP0784 or BP0789 or BP0790 or BP0860 or BP1535 or BP1538 or BP1860 or BP3453 or BP0618 or BP0994 or BP0995 or BP1126 or BP1729 | -
MNXR56605_i: pyruvate:ferredoxin 2-oxidoreductase (CoA-acetylating) | H(+) + CO(2) + reduced ferredoxin + acetyl-CoA(4-) <-> CoA + oxidized ferredoxin + pyruvate | intracellular | 1.2.7.-, 1.2.7.1 | BP0618 or BP0628 or BP0629 or BP0993 or BP0994 or BP0995 or BP1121 or BP1126 or BP1729 | -
MNXR3972_i: 2-oxoglutarate:ferredoxin oxidoreductase (decarboxylating) | 2 H(+) + CO(2) + 2 reduced ferredoxin + succinyl-CoA(5-) <-> CoA + 2 oxidized ferredoxin + 2-oxoglutarate | intracellular | 1.2.7.3 | BP0618 or BP0995 or BP1124 or BP1125 or BP1126 or BP1729 | -
MNXR31728_i: Isocitrate:NAD+ oxidoreductase (decarboxylating) | NAD(+) + isocitrate(3-) <-> NADH(2-) + CO(2) + 2-oxoglutarate | intracellular | 1.1.1.286, 1.1.1.41 | BP2488 | -
MNXR4383_i: ATP:oxaloacetate carboxy-lyase (transphosphorylating;phosphoenolpyruvate-forming) | CO(2) + ADP + phosphoenolpyruvate <-> ATP + oxaloacetate | intracellular | 4.1.1.49 | BP0215 | -
MNXR1298_i: acetyl-CoA:oxaloacetate C-acetyltransferase (thioester-hydrolysing) | H2O + acetyl-CoA(4-) + oxaloacetate <-> H(+) + CoA + citrate | intracellular | 2.3.3.1, 2.3.3.3, 4.1.3.7 | BP1352 or BP2358 or BP1348 or BP1861 or MetaCyc_BP2358_MONOMER | -
MNXR443_i: citrate hydro-lyase (cis-aconitate-forming) | H2O + cis-aconitate(3-) <-> citrate | intracellular | 4.2.1.3, 4.2.1.4 | BP2014 or BP2021 or BP2369 or MetaCyc_BP2014_MONOMER or MetaCyc_BP2021_MONOMER or MetaCyc_BP2369_MONOMER | -
MNXR389_i: acetyl-CoA:oxaloacetate C-acetyltransferase [(pro-S)-carboxymethyl-forming, ADP-phosphorylating] | CoA + citrate + ATP <-> acetyl-CoA(4-) + oxaloacetate + ADP + phosphate | intracellular | 2.3.3.8, 4.1.3.6 | BP1352 or BP2358 or BP1348 or BP1861 | -
MNXR15075_i: acetyl-CoA:enzyme N6-(dihydrolipoyl)lysine S-acetyltransferase | dihydrolipoylprotein + acetyl-CoA(4-) <-> CoA + [Dihydrolipoyllysine-residue acetyltransferase] S-acetyldihydrolipoyllysine | intracellular | 2.3.1.12 | BP0994 or BP0618 or BP0628 or BP0629 or BP0993 or BP0995 or BP1121 or BP1126 or BP1729 | -
MNXR3464_i: (S)-malate:NAD+ oxidoreductase | H(+) + NADH(2-) + oxaloacetate <-> NAD(+) + (S)-malate | intracellular | 1.1.1.299, 1.1.1.37, 1.1.1.38 | BP2365 or MetaCyc_BP2780_MONOMER or MetaCyc_BP2365_MONOMER | -
MNXR2338_i: (S)-malate hydro-lyase (fumarate-forming) | H2O + fumarate(2-) <-> (S)-malate | intracellular | 4.2.1.2 | BP0248 or MetaCyc_BP0248_MONOMER | -
MNXR60456_i: enzyme N6-(dihydrolipoyl)lysine:NAD+ oxidoreductase | H(+) + NADH(2-) + Enzyme N6-(lipoyl)lysine <-> dihydrolipoylprotein + NAD(+) | intracellular | 1.8.1.4 | BP0618 or BP0995 or BP1126 or BP1729 or BP1124 or BP1125 or BP0628 or BP0629 or BP0993 or BP0994 or BP1121 | -
MNXR15076_i: succinyl-CoA:enzyme N6-(dihydrolipoyl)lysine S-succinyltransferase | dihydrolipoylprotein + succinyl-CoA(5-) <-> CoA + [Dihydrolipoyllysine-residue succinyltransferase] S-succinyldihydrolipoyllysine | intracellular | 2.3.1.61 | BP1125 or BP0618 or BP0995 or BP1124 or BP1126 or BP1729 | -
MNXR55831_i: GTP:oxaloacetate carboxy-lyase (adding GTP;phosphoenolpyruvate-forming) | H(+) + oxaloacetate + GTP <-> CO(2) + GDP(2-) + phosphoenolpyruvate | intracellular | 4.1.1.32 | BP0215 | -
MNXR57656_i: ITP:oxaloacetate carboxy-lyase (adding ITP; phosphoenolpyruvate-forming) | H(+) + CO(2) + phosphoenolpyruvate + IDP <-> ITP(3-) + oxaloacetate | intracellular | 4.1.1.32, 4.1.1.49 | BP0215 | -
MNXR59181_i: Succinate:CoA ligase (IDP-forming) | H(+) + phosphate + IDP + succinyl-CoA(5-) <-> CoA + succinate(2-) + ITP(3-) | intracellular | 6.2.1.4 | BP2540 or BP2541 | -
MNXR4958_i: Succinate:CoA ligase (ADP-forming) | ADP + phosphate + succinyl-CoA(5-) <-> CoA + succinate(2-) + ATP | intracellular | 6.2.1.4, 6.2.1.5 | BP2540 or BP2541 | -
MNXR55927_i: Succinate:CoA ligase (GDP-forming) | H(+) + CoA + succinate(2-) + GTP <-> GDP(2-) + phosphate + succinyl-CoA(5-) | intracellular | 6.2.1.4 | BP2540 or BP2541 | -
MNXR35686_i: Succinate:ubiquinone oxidoreductase | succinate(2-) + Ubiquinone <-> Ubiquinol + fumarate(2-) | intracellular | 1.3.5.1 | BP2360 or BP2361 or BP2362 or BP2363 | -
MNXR35657_i: Isocitrate:NADP+ oxidoreductase | H(+) + oxalatosuccinate(3-) + NADPH <-> NADP(+) + isocitrate(3-) | intracellular | 1.1.1.42 | BP2488 | -
MNXR30609_i: isocitrate hydro-lyase (cis-aconitate-forming) | H2O + cis-aconitate(3-) <-> isocitrate(3-) | intracellular | 4.2.1.3 | BP2014 or BP2021 or BP2369 | -

Genes: BP0628, BP0629, BP0993, BP1121, BP0467, BP0773, BP0784, BP0789, BP0790, BP0860, BP1535, BP1538, BP1860, BP3453, BP0618, BP0994, BP0995, BP1126, BP1729, BP1124, BP1125, BP2540, BP2541, BP2488, MetaCyc_BP2488_MONOMER, BP0248, MetaCyc_BP0248_MONOMER, BP2014, BP2021, BP2369, MetaCyc_BP2014_MONOMER, MetaCyc_BP2021_MONOMER, MetaCyc_BP2369_MONOMER, BP1352, BP2358, BP1348, BP1861, MetaCyc_BP2358_MONOMER, BP2365, MetaCyc_BP2780_MONOMER, MetaCyc_BP2365_MONOMER, BP0215, BP2360, BP2361, BP2362, BP2363